Pyruvate metabolism in Clostridium sp. SS2/1
Subsystem of MegaModel for ASV00190;seqs=154591;samples=417 from 1 members (ModelSEED/MicrobiomeNotebooks), a genome-scale metabolic model of Clostridium sp. SS2/1. It holds 10 reactions and 27 genes.
The model file names no subsystems; reactions are grouped by the subsystem or pathway that their identifiers have in BiGG, VMH, KEGG or MetaCyc, so a group may be only a fragment of its pathway.

1. aldehyde dehydrogenase (aminoacetaldehyde, nad[c]), EC 1.2.1.3
   Aminoacetaldehyde + Water + Nicotinamide adenine dinucleotide <=> Glycine + 2 proton + Nicotinamide adenine dinucleotide - reduced  (cytosol)
   Genes: 411484.7.peg.342

2. acetate kinase, EC 2.7.2.1
   Acetate + ATP <=> Acetyl phosphate + ADP  (cytosol)
   Genes: 411484.7.peg.650

3. phosphotransacetylase, EC 2.3.1.8
   Acetyl-CoA + hydrogenphosphate <=> Acetyl phosphate + Coenzyme A  (cytosol)
   Genes: 411484.7.peg.651

4. alcohol dehydrogenase (ethanol), EC 1.1.1.1, 1.1.1.71
   Ethanol + Nicotinamide adenine dinucleotide <=> Acetaldehyde + proton + Nicotinamide adenine dinucleotide - reduced  (cytosol)
   Genes: 411484.7.peg.1306 or 411484.7.peg.2175 or 411484.7.peg.2363

5. acetaldehyde dehydrogenase (acetylating), EC 1.2.1.10
   Acetaldehyde + Coenzyme A + Nicotinamide adenine dinucleotide <=> Acetyl-CoA + proton + Nicotinamide adenine dinucleotide - reduced  (cytosol)
   Genes: 411484.7.peg.2363

6. Acetyl-CoA:carbon-dioxide ligase (ADP-forming), EC 6.4.1.2
   Carboxybiotin-carboxyl-carrier protein + Acetyl-CoA => Holocarboxylase (biotin covalent bound to Lys residue of apoC) + Malonyl-CoA  (cytosol)
   Genes: 411484.7.peg.2126 and 411484.7.peg.2127

7. Pyruvate-flavodoxin oxidoreductase (EC 1.2.7.-), EC 1.2.7.1
   Acetyl-CoA + Carbon dioxide + Reduced ferredoxin <=> Coenzyme A + Oxidized ferredoxin + proton + Pyruvate  (cytosol)
   Genes: (411484.7.peg.186 and 411484.7.peg.187 and 411484.7.peg.188 and 411484.7.peg.189) or 411484.7.peg.2182

8. D-Lactate Dehydrogenase, EC 1.1.1.28
   D-lactate + Nicotinamide adenine dinucleotide <=> proton + Nicotinamide adenine dinucleotide - reduced + Pyruvate  (cytosol)

9. pyruvate formate lyase, EC 2.3.1.54
   Coenzyme A + Pyruvate => Acetyl-CoA + Formate  (cytosol)
   Genes: (411484.7.peg.20 and 411484.7.peg.21 and 411484.7.peg.715 and 411484.7.peg.716) or (411484.7.peg.203 and 411484.7.peg.204 and 411484.7.peg.983 and 411484.7.peg.984) or (411484.7.peg.2387 and 411484.7.peg.2388) or (411484.7.peg.889 and 411484.7.peg.890)

10. L-Lactate dehydrogenase, irreversible
   2 Ferricytochrome c + L-lactate => 2 Ferrocytochrome C + 2 proton + Pyruvate  (cytosol)
   Genes: 411484.7.peg.593 or 411484.7.peg.821

Genes: 411484.7.peg.342, 411484.7.peg.2363, 411484.7.peg.2126, 411484.7.peg.2127, 411484.7.peg.650, 411484.7.peg.1306, 411484.7.peg.2175, 411484.7.peg.593, 411484.7.peg.821, 411484.7.peg.20, 411484.7.peg.21, 411484.7.peg.715, 411484.7.peg.716, 411484.7.peg.203, 411484.7.peg.204, 411484.7.peg.983, 411484.7.peg.984, 411484.7.peg.2387, 411484.7.peg.2388, 411484.7.peg.889, 411484.7.peg.890, 411484.7.peg.186, 411484.7.peg.187, 411484.7.peg.188, 411484.7.peg.189, 411484.7.peg.2182, 411484.7.peg.651